# De Novo Triacylglycerol Biosynthesis TG(19:0/a-25:0/13:0) (SMP0033478, PW034380)

Organism: Homo sapiens
Category: Metabolic

## Description
A triglyceride (TG, triacylglycerol, TAG, or triacylglyceride) is an ester derived from glycerol and three fatty acids. Triglycerides are the main constituents of body fat in humans and other animals, as well as vegetable fat. They are also present in the blood to enable the bidirectional transference of adipose fat and blood glucose from the liver, and are a major component of human skin oils. (Wikipedia) De novo biosynthesis of triglycerides is also known as the phosphatidic acid pathway, and it is mainly associated with the liver and adipose tissue. All membrane-localized enzymes are coloured dark green in the image. First, dihydroxyacetone phosphate (or glycerone phosphate) from glycolysis is used by the cytosolic enzyme glycerol-3-phosphate dehydrogenase [NAD(+)] to synthesize sn-glycerol 3-phosphate. Second, the mitochondrial outer membrane enzyme glycerol-3-phosphate acyltransferase esterifies an acyl-group to the sn-1 position of sn-glycerol 3-phosphate to form 1-acyl-sn-glycerol 3-phosphate (lysophosphatidic acid or LPA). The next three steps are localized to the endoplasmic reticulum membrane. The enzyme 1-acyl-sn-glycerol-3-phosphate acyltransferase converts LPA into phosphatidic acid (1,2-diacyl-sn-glycerol 3-phosphate) by esterifying an acyl-group to the sn-2 position of the glycerol backbone. Next, magnesium-dependent phosphatidate phosphatase catalyzes the conversion of phosphatidic acid into diacylglycerol. Last, the enzyme diacylglycerol O-acyltransferase synthesizes triacylglycerol from diacylglycerol and a fatty acyl-CoA.

## Proteins
Glycerol-3-phosphate acyltransferase 1, mitochondrial (GPAM, Q9HCL2); Glycerol-3-phosphate dehydrogenase [NAD(+)], cytoplasmic (GPD1, P21695); 1-acyl-sn-glycerol-3-phosphate acyltransferase alpha (AGPAT1, Q99943); Diacylglycerol O-acyltransferase 1 (DGAT1, O75907); Phosphatidate phosphatase LPIN1 (LPIN1, Q14693)

## Metabolites
Anteisopentacosanoyl-CoA; Coenzyme A; DG(19:0/a-25:0/0:0); Dihydroxyacetone phosphate; Glycerol 3-phosphate; Hydrogen Ion; LPA(19:0/0:0); NAD; NADH; Nonadecanoyl-CoA; PA(19:0/a-25:0); Phosphate; TG(19:0/a-25:0/13:0); Tridecanoyl-CoA; Water

## Reactions
1. NADH + Dihydroxyacetone phosphate + Hydrogen Ion => NAD + Glycerol 3-phosphate; catalysed by Glycerol-3-phosphate dehydrogenase [NAD(+)], cytoplasmic (GPD1)
2. Nonadecanoyl-CoA + Glycerol 3-phosphate => Coenzyme A + LPA(19:0/0:0); catalysed by Glycerol-3-phosphate acyltransferase 1, mitochondrial (GPAM)
3. Anteisopentacosanoyl-CoA + LPA(19:0/0:0) => Coenzyme A + PA(19:0/a-25:0); catalysed by 1-acyl-sn-glycerol-3-phosphate acyltransferase alpha (AGPAT1)
4. Water + PA(19:0/a-25:0) => DG(19:0/a-25:0/0:0) + Phosphate; catalysed by Phosphatidate phosphatase LPIN1 (LPIN1)
5. DG(19:0/a-25:0/0:0) + Tridecanoyl-CoA => Coenzyme A + TG(19:0/a-25:0/13:0); catalysed by Diacylglycerol O-acyltransferase 1 (DGAT1)

## Linked pathways
Glycolysis via Dihydroxyacetone phosphate

## References
PMID 18238778, PMID 21873652, PMID 16214399, PMID 8944226, PMID 24549054, PMID 7772607, PMID 14702039, PMID 17974005